Leaf405 (apachecolab/GEM-Generation-Pipeline): Glycine, serine, alanine and threonine metabolism
Organism: an organism or community that the file does not name
14 reactions and 12 genes.

1. Aspartate kinase, EC 2.7.2.4
   L-Aspartate + ATP <-> 4-Phospho-L-aspartate + ADP  (cytosol)
   Genes: WP_055987395.1 or WP_055988127.1
   Rhea 23776, 23777; KEGG R00480; MetaNetX MNXR96085

2. Aspartate-semialdehyde dehydrogenase, EC 1.2.1.11
   L-Aspartate 4-semialdehyde + NADP+ + Phosphate <-> 4-Phospho-L-aspartate + H+ + NADPH  (cytosol)
   Genes: WP_055985148.1
   Rhea 24284, 24285; KEGG R02291; MetaNetX MNXR96039

3. CHOLINE-SULFATASE-RXN, EC 3.1.6.6
   Choline sulfate + H_2O -> Choline + H+ + Sulfate  (cytosol)
   Rhea 20820, 20821; KEGG R01028; MetaNetX MNXR96704

4. Choline dehydrogenase, EC 1.1.1.1
   Choline + NAD+ -> Betaine aldehyde + H+ + NADH  (cytosol)
   Rhea 33051, 33052; KEGG R08557; MetaNetX MNXR96697

5. Betaine-aldehyde dehydrogenase, EC 1.2.1.8
   Betaine aldehyde + H_2O + NAD+ -> Glycine betaine + 2 H+ + NADH  (cytosol)
   Genes: WP_055982980.1
   Rhea 15305, 15306; KEGG R02565; MetaNetX MNXR96237

6. Homoserine dehydrogenase (NADPH), EC 1.1.1.3
   L-Homoserine + NADP+ <-> L-Aspartate 4-semialdehyde + H+ + NADPH  (cytosol)
   Genes: WP_055987395.1
   Rhea 15761, 15762; KEGG R01775; MetaNetX MNXR100734

7. Homoserine kinase, EC 2.7.1.39
   ATP + L-Homoserine -> ADP + H+ + O-Phospho-L-homoserine  (cytosol)
   Genes: WP_055983927.1
   Rhea 13985, 13986; KEGG R01771; MetaNetX MNXR100737

8. Sarcosine oxidase, EC 1.5.3.1
   H_2O + O_2 + Sarcosine -> Formaldehyde + Glycine + Hydrogen peroxide  (cytosol)
   Genes: WP_055979054.1
   Rhea 13313, 13314; KEGG R00610; MetaNetX MNXR104272

9. ALAS
   Glycine + H+ + Succinyl-CoA <-> 5-Amino-4-oxopentanoate + CO_2 + CoA  (cytosol)
   KEGG R00830; MetaNetX MNXR190650

10. Glycine-cleavage complex, EC 1.4.4.2
   Glycine + H+ + Lipoylprotein S2X -> S Aminomethyldihydrolipoylprotein CH6NS2X + CO_2  (cytosol)
   Genes: WP_055980131.1 or WP_055987835.1
   MetaNetX MNXR144960

11. Glycine cleavage complex, EC 2.1.2.10
   S Aminomethyldihydrolipoylprotein CH6NS2X + 5,6,7,8-Tetrahydrofolate -> Dihydrolipolprotein H2S2X + 5,10-Methylenetetrahydrofolate + Ammonium  (cytosol)
   Genes: WP_055980131.1
   MetaNetX MNXR144964

12. Glycine-cleavage complex, EC 1.8.1.4
   Dihydrolipolprotein H2S2X + NAD+ -> H+ + Lipoylprotein S2X + NADH  (cytosol)
   Genes: WP_055980908.1 or WP_055987835.1
   MetaNetX MNXR144966

13. Glycine C-acetyltransferase, EC 2.3.1.29, 2.3.1.37
   Acetyl-CoA + Glycine <-> L-2-Amino-3-oxobutanoate + CoA  (cytosol)
   Genes: WP_055978910.1 or WP_055981390.1
   Rhea 20736, 20737; KEGG R00371; MetaNetX MNXR188139

14. L-threonine dehydrogenase, EC 1.1.1.103
   NAD+ + L-Threonine -> L-2-Amino-3-oxobutanoate + H+ + NADH  (cytosol)
   Genes: WP_055980175.1
   Rhea 13161, 13162; KEGG R01465; MetaNetX MNXR103402

Genes: WP_055985148.1, WP_055987395.1, WP_055988127.1, WP_055982980.1, WP_055980131.1, WP_055987835.1, WP_055980908.1, WP_055978910.1, WP_055981390.1, WP_055983927.1, WP_055979054.1, WP_055980175.1